One subsystem of KBase model GCF_000021385.1, a genome-scale metabolic model of Nitratidesulfovibrio vulgaris str. 'Miyazaki F': 4 reactions and 4 genes.
The model file names no subsystems; reactions are grouped by the subsystem or pathway that their identifiers have in BiGG, VMH, KEGG or MetaCyc, so a group may be only a fragment of its pathway.

reaction | equation | compartment | EC | gene rule | PMID
Biotin:CoA ligase (AMP-forming) | PPi + Biotinyl-5-AMP → ATP + BIOT | cytosol | 6.2.1.11, 6.3.4.10, 6.3.4.11 | DVMF_RS02150 | -
6-Carboxyhexanoyl-CoA:L-alanine C-carboxyhexanoyltransferase (decarboxylating) | L-Alanine + H+ + Pimeloyl-CoA → CoA + CO2 + 8-Amino-7-oxononanoate | cytosol | 2.3.1.47 | DVMF_RS05140 | -
S-Adenosyl-L-methionine:8-amino-7-oxononanoate aminotransferase | S-Adenosyl-L-methionine + 8-Amino-7-oxononanoate ⇌ 7-8-Diaminononanoate + S-Adenosyl-4-methylthio-2-oxobutanoate | cytosol | 2.6.1.62 | DVMF_RS05110 | -
7,8-Diaminononanoate:carbon-dioxide cyclo-ligase | ATP + CO2 + 7-8-Diaminononanoate → ADP + Phosphate + 3 H+ + Dethiobiotin | cytosol | 6.3.3.3 | DVMF_RS05145 | -

Subsystem: Biotin metabolism